Pathway: Lipoic acid metabolism - Pseudomonas alvandae B21-020
KEGG pathway pcas00785
Organism: Pseudomonas alvandae B21-020 (Prokaryotes > Bacteria > other Gammaproteobacteria > Pseudomonas)
The steps and any description are KEGG's general ones. This genome's genes are matched to them by orthology.
Class: Metabolism > Metabolism of cofactors and vitamins

Pyruvate oxidation, pyruvate => acetyl-CoA (module M00307, complete in this genome):
Step 1: Pyruvate + Thiamin diphosphate => 2-(alpha-Hydroxyethyl)thiamine diphosphate. Pyruvate + Thiamin diphosphate <=> 2-(alpha-Hydroxyethyl)thiamine diphosphate + CO2 (R00014, EC 1.2.4.1). Catalysed by pyruvate dehydrogenase E1 component: aceE (LOY40_02625).
Step 2: 2-(alpha-Hydroxyethyl)thiamine diphosphate + Enzyme N6-(lipoyl)lysine <=> [Dihydrolipoyllysine-residue acetyltransferase] S-acetyldihydrolipoyllysine + Thiamin diphosphate (R03270, EC 1.2.4.1). Catalysed by pyruvate dehydrogenase E1 component: aceE.
Step 3: [Dihydrolipoyllysine-residue acetyltransferase] S-acetyldihydrolipoyllysine => Acetyl-CoA + Enzyme N6-(dihydrolipoyl)lysine. Acetyl-CoA + Enzyme N6-(dihydrolipoyl)lysine <=> CoA + [Dihydrolipoyllysine-residue acetyltransferase] S-acetyldihydrolipoyllysine (R02569, EC 2.3.1.12). Catalysed by pyruvate dehydrogenase E2 component (dihydrolipoyllysine-residue acetyltransferase): aceF (LOY40_02620), LOY40_14855.
* Alternative to steps 1-3: Pyruvate => Acetyl-CoA. Pyruvate + CoA + NAD+ <=> Acetyl-CoA + CO2 + NADH + H+ (R00209, EC 1.2.1.104). Catalysed by pyruvate dehydrogenase E1 component: aceE; dihydrolipoyl dehydrogenase: lpdA (LOY40_29055), lpdA (LOY40_07850), lpdA (LOY40_10895); pyruvate dehydrogenase E2 component (dihydrolipoyllysine-residue acetyltransferase): aceF, LOY40_14855.
Step 4: Enzyme N6-(dihydrolipoyl)lysine <=> Enzyme N6-(lipoyl)lysine. Enzyme N6-(dihydrolipoyl)lysine + NAD+ <=> Enzyme N6-(lipoyl)lysine + NADH + H+ (R07618, EC 1.8.1.4). Catalysed by dihydrolipoyl dehydrogenase: lpdA.

Lipoic acid biosynthesis, plants and bacteria, octanoyl-ACP => dihydrolipoyl-E2/H (module M00881, complete in this genome):
Step 1: Octanoyl-[acp] => [Lipoyl-carrier protein E2]-N6-octanoyl-L-lysine. Octanoyl-[acp] + Lipoyl-carrier protein E2 <=> [Lipoyl-carrier protein E2]-N6-octanoyl-L-lysine + Acyl-carrier protein (R12427, EC 2.3.1.181). Catalysed by lipoyl(octanoyl) transferase: lipB (LOY40_25275).
Step 2: [Lipoyl-carrier protein E2]-N6-octanoyl-L-lysine => Enzyme N6-(dihydrolipoyl)lysine. [Lipoyl-carrier protein E2]-N6-octanoyl-L-lysine + [Fe-S] cluster scaffold protein carrying a [4Fe-4S]2+ cluster + 2 S-Adenosyl-L-methionine + 2 Reduced [2Fe-2S] ferredoxin + 8 H+ <=> Enzyme N6-(dihydrolipoyl)lysine + [Fe-S] cluster scaffold protein + 2 Hydrogen sulfide + 4 Fe2+ + 2 L-Methionine + 2 5'-Deoxyadenosine + 2 Oxidized [2Fe-2S] ferredoxin (R12423, EC 2.8.1.8). Catalysed by lipoyl synthase: lipA (LOY40_25270).
Step 3: From the substrate of step 1: Octanoyl-[acp] => [Glycine cleavage system H]-N6-octanoyl-L-lysine. Octanoyl-[acp] + Glycine cleavage system H <=> [Glycine cleavage system H]-N6-octanoyl-L-lysine + Acyl-carrier protein (R12428, EC 2.3.1.181). Catalysed by lipoyl(octanoyl) transferase: lipB.
Step 4: [Glycine cleavage system H]-N6-octanoyl-L-lysine => Dihydrolipoylprotein. [Glycine cleavage system H]-N6-octanoyl-L-lysine + [Fe-S] cluster scaffold protein carrying a [4Fe-4S]2+ cluster + 2 S-Adenosyl-L-methionine + 2 Reduced [2Fe-2S] ferredoxin + 8 H+ <=> Dihydrolipoylprotein + [Fe-S] cluster scaffold protein + 2 Hydrogen sulfide + 4 Fe2+ + 2 L-Methionine + 2 5'-Deoxyadenosine + 2 Oxidized [2Fe-2S] ferredoxin (R12424, EC 2.8.1.8). Catalysed by lipoyl synthase: lipA.

Glycine cleavage system (module M00621, complete in this genome):
Step 1: Glycine + Lipoylprotein <=> [Protein]-S8-aminomethyldihydrolipoyllysine + CO2 (R03425, EC 1.4.4.2). Catalysed by glycine cleavage system P protein (glycine dehydrogenase): gcvP (LOY40_06120).
Step 2: [Protein]-S8-aminomethyldihydrolipoyllysine + Tetrahydrofolate <=> Dihydrolipoylprotein + 5,10-Methylenetetrahydrofolate + Ammonia (R04125, EC 2.1.2.10). Catalysed by glycine cleavage system T protein (aminomethyltransferase): gcvT (LOY40_06110), gcvT (LOY40_27880).
Step 3: Dihydrolipoylprotein <=> Lipoylprotein. Dihydrolipoylprotein + NAD+ <=> Lipoylprotein + NADH + H+ (R03815, EC 1.8.1.4). Catalysed by dihydrolipoyl dehydrogenase: lpdA.
Step 4: From the substrate of step 2: Glycine + Tetrahydrofolate => Ammonia + 5,10-Methylenetetrahydrofolate. Glycine + Tetrahydrofolate + NAD+ <=> 5,10-Methylenetetrahydrofolate + Ammonia + CO2 + NADH + H+ (R01221, EC 1.4.1.27). Catalysed by glycine cleavage system P protein (glycine dehydrogenase): gcvP; dihydrolipoyl dehydrogenase: lpdA; glycine cleavage system T protein (aminomethyltransferase): gcvT; glycine cleavage system H protein: gcvH (LOY40_06125), gcvH (LOY40_27875).

Further reactions:
* Links Enzyme N6-(dihydrolipoyl)lysine + 2-Methylpropanoyl-CoA and [Dihydrolipoyllysine-residue (2-methylpropanoyl)transferase] S-(2-methylpropanoyl)dihydrolipoyllysine. 2-Methylpropanoyl-CoA + Enzyme N6-(dihydrolipoyl)lysine <=> CoA + [Dihydrolipoyllysine-residue (2-methylpropanoyl)transferase] S-(2-methylpropanoyl)dihydrolipoyllysine (R02662, EC 2.3.1.168). Catalysed by 2-oxoisovalerate dehydrogenase E2 component (dihydrolipoyl transacylase): LOY40_10900.
* Links Enzyme N6-(dihydrolipoyl)lysine + (S)-2-Methylbutanoyl-CoA and [Dihydrolipoyllysine-residue (2-methylpropanoyl)transferase] S-(2-methylbutanoyl)dihydrolipoyllysine. (S)-2-Methylbutanoyl-CoA + Enzyme N6-(dihydrolipoyl)lysine <=> CoA + [Dihydrolipoyllysine-residue (2-methylpropanoyl)transferase] S-(2-methylbutanoyl)dihydrolipoyllysine (R03174, EC 2.3.1.168). Catalysed by 2-oxoisovalerate dehydrogenase E2 component (dihydrolipoyl transacylase): LOY40_10900.
* Links Enzyme N6-(dihydrolipoyl)lysine + 3-Methylbutanoyl-CoA and [Dihydrolipoyllysine-residue (2-methylpropanoyl)transferase] S-(3-methylbutanoyl)dihydrolipoyllysine. 3-Methylbutanoyl-CoA + Enzyme N6-(dihydrolipoyl)lysine <=> CoA + [Dihydrolipoyllysine-residue (2-methylpropanoyl)transferase] S-(3-methylbutanoyl)dihydrolipoyllysine (R04097, EC 2.3.1.168). Catalysed by 2-oxoisovalerate dehydrogenase E2 component (dihydrolipoyl transacylase): LOY40_10900.
* 2-Oxoglutarate + Thiamin diphosphate => 3-Carboxy-1-hydroxypropyl-ThPP. 2-Oxoglutarate + Thiamin diphosphate <=> 3-Carboxy-1-hydroxypropyl-ThPP + CO2 (R00621, EC 1.2.4.2). Catalysed by 2-oxoglutarate dehydrogenase E1 component: LOY40_07840.
* 3-Carboxy-1-hydroxypropyl-ThPP + Enzyme N6-(lipoyl)lysine <=> [Dihydrolipoyllysine-residue succinyltransferase] S-succinyldihydrolipoyllysine + Thiamin diphosphate (R03316, EC 1.2.4.2). Catalysed by 2-oxoglutarate dehydrogenase E1 component: LOY40_07840.
* Links Thiamin diphosphate + 3-Methyl-2-oxobutanoic acid and 2-Methyl-1-hydroxypropyl-ThPP. 3-Methyl-2-oxobutanoic acid + Thiamin diphosphate <=> 2-Methyl-1-hydroxypropyl-ThPP + CO2 (R07599, EC 1.2.4.4). Catalysed by 2-oxoisovalerate dehydrogenase E1 component subunit alpha: LOY40_10910; 2-oxoisovalerate dehydrogenase E1 component subunit beta: LOY40_10905.
* Links 2-Methyl-1-hydroxypropyl-ThPP + Enzyme N6-(lipoyl)lysine and Thiamin diphosphate + [Dihydrolipoyllysine-residue (2-methylpropanoyl)transferase] S-(2-methylpropanoyl)dihydrolipoyllysine. 2-Methyl-1-hydroxypropyl-ThPP + Enzyme N6-(lipoyl)lysine <=> [Dihydrolipoyllysine-residue (2-methylpropanoyl)transferase] S-(2-methylpropanoyl)dihydrolipoyllysine + Thiamin diphosphate (R07600, EC 1.2.4.4). Catalysed by 2-oxoisovalerate dehydrogenase E1 component subunit alpha: LOY40_10910; 2-oxoisovalerate dehydrogenase E1 component subunit beta: LOY40_10905.
* Links Thiamin diphosphate + 4-Methyl-2-oxopentanoate and 3-Methyl-1-hydroxybutyl-ThPP. 4-Methyl-2-oxopentanoate + Thiamin diphosphate <=> 3-Methyl-1-hydroxybutyl-ThPP + CO2 (R07601, EC 1.2.4.4). Catalysed by 2-oxoisovalerate dehydrogenase E1 component subunit alpha: LOY40_10910; 2-oxoisovalerate dehydrogenase E1 component subunit beta: LOY40_10905.
* Links 3-Methyl-1-hydroxybutyl-ThPP + Enzyme N6-(lipoyl)lysine and Thiamin diphosphate + [Dihydrolipoyllysine-residue (2-methylpropanoyl)transferase] S-(3-methylbutanoyl)dihydrolipoyllysine. 3-Methyl-1-hydroxybutyl-ThPP + Enzyme N6-(lipoyl)lysine <=> [Dihydrolipoyllysine-residue (2-methylpropanoyl)transferase] S-(3-methylbutanoyl)dihydrolipoyllysine + Thiamin diphosphate (R07602, EC 1.2.4.4). Catalysed by 2-oxoisovalerate dehydrogenase E1 component subunit alpha: LOY40_10910; 2-oxoisovalerate dehydrogenase E1 component subunit beta: LOY40_10905.
* Links Thiamin diphosphate + (S)-3-Methyl-2-oxopentanoic acid and 2-Methyl-1-hydroxybutyl-ThPP. (S)-3-Methyl-2-oxopentanoic acid + Thiamin diphosphate <=> 2-Methyl-1-hydroxybutyl-ThPP + CO2 (R07603, EC 1.2.4.4). Catalysed by 2-oxoisovalerate dehydrogenase E1 component subunit alpha: LOY40_10910; 2-oxoisovalerate dehydrogenase E1 component subunit beta: LOY40_10905.
* Links 2-Methyl-1-hydroxybutyl-ThPP + Enzyme N6-(lipoyl)lysine and Thiamin diphosphate + [Dihydrolipoyllysine-residue (2-methylpropanoyl)transferase] S-(2-methylbutanoyl)dihydrolipoyllysine. 2-Methyl-1-hydroxybutyl-ThPP + Enzyme N6-(lipoyl)lysine <=> [Dihydrolipoyllysine-residue (2-methylpropanoyl)transferase] S-(2-methylbutanoyl)dihydrolipoyllysine + Thiamin diphosphate (R07604, EC 1.2.4.4). Catalysed by 2-oxoisovalerate dehydrogenase E1 component subunit alpha: LOY40_10910; 2-oxoisovalerate dehydrogenase E1 component subunit beta: LOY40_10905.
* [Dihydrolipoyllysine-residue succinyltransferase] S-glutaryldihydrolipoyllysine => Enzyme N6-(dihydrolipoyl)lysine + Glutaryl-CoA. Glutaryl-CoA + Enzyme N6-(dihydrolipoyl)lysine <=> CoA + [Dihydrolipoyllysine-residue succinyltransferase] S-glutaryldihydrolipoyllysine (R02571, EC 2.3.1.61). Catalysed by 2-oxoglutarate dehydrogenase E2 component (dihydrolipoamide succinyltransferase): odhB (LOY40_07845).
* [Dihydrolipoyllysine-residue succinyltransferase] S-succinyldihydrolipoyllysine => Succinyl-CoA + Enzyme N6-(dihydrolipoyl)lysine. Succinyl-CoA + Enzyme N6-(dihydrolipoyl)lysine <=> CoA + [Dihydrolipoyllysine-residue succinyltransferase] S-succinyldihydrolipoyllysine (R02570, EC 2.3.1.61). Catalysed by 2-oxoglutarate dehydrogenase E2 component (dihydrolipoamide succinyltransferase): odhB.

Modules complete in this genome:
* Glycine cleavage system (M00621)
* Pyruvate oxidation, pyruvate => acetyl-CoA (M00307)
* Lipoic acid biosynthesis, plants and bacteria, octanoyl-ACP => dihydrolipoyl-E2/H (M00881)
